Tetracycline biosynthesis in Bacillus amyloliquefaciens XH7
Subsystem of Path2Models BMID000000140388, a genome-scale metabolic model of Bacillus amyloliquefaciens XH7. It holds 1 reaction and 6 genes.
The model assigns no subsystems; reactions are grouped by the KEGG pathway of their KEGG reaction, so a group may be only a fragment of its pathway. Arrows are two-way because the pipeline did not curate directions.

1. Acetyl-CoA:carbon-dioxide ligase (ADP-forming), EC 6.4.1.2
   H(+) + malonyl-CoA(5-) + ADP + phosphate <=> acetyl-CoA(4-) + ATP + bicarbonate  (intracellular)
   Genes: BAXH7_01598 or BAXH7_01599 or BAXH7_02553 or BAXH7_02554 or BAXH7_02936 or BAXH7_02937

Genes: BAXH7_01598, BAXH7_01599, BAXH7_02553, BAXH7_02554, BAXH7_02936, BAXH7_02937